AGE-RAGE signaling pathway in diabetic complications in Saccharomyces cerevisiae S288C
Subsystem of The Consensus Genome-Scale Metabolic Model of Yeast (hongzhonglu/Unified_Yeast_GEMs_Database), a genome-scale metabolic model of Saccharomyces cerevisiae S288C. It holds 16 reactions and 1 gene.

reaction | equation | compartment | EC | gene rule | PMID
PI 4,5-P2 phospholipase C (1-16:0, 2-16:1), cytoplasm | H2O + 1-phosphatidyl-1D-myo-inositol 4,5-bisphosphate (1-16:0, 2-16:1) => H+ + diglyceride (1-16:0, 2-16:1) + 1D-myo-inositol 1,4,5-trisphosphate | cytoplasm | 3.1.4.11 | PLC1 [YPL268W] | -
PI 4,5-P2 phospholipase C (1-16:1, 2-16:1), cytoplasm | H2O + 1-phosphatidyl-1D-myo-inositol 4,5-bisphosphate (1-16:1, 2-16:1) => H+ + 1D-myo-inositol 1,4,5-trisphosphate + diglyceride (1-16:1, 2-16:1) | cytoplasm | 3.1.4.11 | PLC1 [YPL268W] | -
PI 4,5-P2 phospholipase C (1-18:0, 2-16:1), cytoplasm | H2O + 1-phosphatidyl-1D-myo-inositol 4,5-bisphosphate (1-18:0, 2-16:1) => H+ + 1D-myo-inositol 1,4,5-trisphosphate + diglyceride (1-18:0, 2-16:1) | cytoplasm | 3.1.4.11 | PLC1 [YPL268W] | -
PI 4,5-P2 phospholipase C (1-18:1, 2-16:1), cytoplasm | H2O + 1-phosphatidyl-1D-myo-inositol 4,5-bisphosphate (1-18:1, 2-16:1) => H+ + 1D-myo-inositol 1,4,5-trisphosphate + diglyceride (1-18:1, 2-16:1) | cytoplasm | 3.1.4.11 | PLC1 [YPL268W] | -
PI 4,5-P2 phospholipase C (1-16:0, 2-18:1), cytoplasm | H2O + 1-phosphatidyl-1D-myo-inositol 4,5-bisphosphate (1-16:0, 2-18:1) => H+ + 1D-myo-inositol 1,4,5-trisphosphate + diglyceride (1-16:0, 2-18:1) | cytoplasm | 3.1.4.11 | PLC1 [YPL268W] | -
PI 4,5-P2 phospholipase C (1-16:1, 2-18:1), cytoplasm | H2O + 1-phosphatidyl-1D-myo-inositol 4,5-bisphosphate (1-16:1, 2-18:1) => H+ + 1D-myo-inositol 1,4,5-trisphosphate + diglyceride (1-16:1, 2-18:1) | cytoplasm | 3.1.4.11 | PLC1 [YPL268W] | -
PI 4,5-P2 phospholipase C (1-18:0, 2-18:1), cytoplasm | H2O + 1-phosphatidyl-1D-myo-inositol 4,5-bisphosphate (1-18:0, 2-18:1) => H+ + 1D-myo-inositol 1,4,5-trisphosphate + diglyceride (1-18:0, 2-18:1) | cytoplasm | 3.1.4.11 | PLC1 [YPL268W] | -
PI 4,5-P2 phospholipase C (1-18:1, 2-18:1), cytoplasm | H2O + 1-phosphatidyl-1D-myo-inositol 4,5-bisphosphate (1-18:1, 2-18:1) => H+ + 1D-myo-inositol 1,4,5-trisphosphate + diglyceride (1-18:1, 2-18:1) | cytoplasm | 3.1.4.11 | PLC1 [YPL268W] | -
PI 4,5-P2 phospholipase C (1-16:0, 2-16:1), nucleus | H2O + 1-phosphatidyl-1D-myo-inositol 4,5-bisphosphate (1-16:0, 2-16:1) => 1D-myo-inositol 1,4,5-trisphosphate + H+ + diglyceride (1-16:0, 2-16:1) | nucleus | 3.1.4.11 | PLC1 [YPL268W] | -
PI 4,5-P2 phospholipase C (1-16:1, 2-16:1), nucleus | H2O + 1-phosphatidyl-1D-myo-inositol 4,5-bisphosphate (1-16:1, 2-16:1) => 1D-myo-inositol 1,4,5-trisphosphate + H+ + diglyceride (1-16:1, 2-16:1) | nucleus | 3.1.4.11 | PLC1 [YPL268W] | -
PI 4,5-P2 phospholipase C (1-18:0, 2-16:1), nucleus | H2O + 1-phosphatidyl-1D-myo-inositol 4,5-bisphosphate (1-18:0, 2-16:1) => 1D-myo-inositol 1,4,5-trisphosphate + H+ + diglyceride (1-18:0, 2-16:1) | nucleus | 3.1.4.11 | PLC1 [YPL268W] | -
PI 4,5-P2 phospholipase C (1-18:1, 2-16:1), nucleus | H2O + 1-phosphatidyl-1D-myo-inositol 4,5-bisphosphate (1-18:1, 2-16:1) => 1D-myo-inositol 1,4,5-trisphosphate + H+ + diglyceride (1-18:1, 2-16:1) | nucleus | 3.1.4.11 | PLC1 [YPL268W] | -
PI 4,5-P2 phospholipase C (1-16:0, 2-18:1), nucleus | H2O + 1-phosphatidyl-1D-myo-inositol 4,5-bisphosphate (1-16:0, 2-18:1) => 1D-myo-inositol 1,4,5-trisphosphate + H+ + diglyceride (1-16:0, 2-18:1) | nucleus | 3.1.4.11 | PLC1 [YPL268W] | -
PI 4,5-P2 phospholipase C (1-16:1, 2-18:1), nucleus | H2O + 1-phosphatidyl-1D-myo-inositol 4,5-bisphosphate (1-16:1, 2-18:1) => 1D-myo-inositol 1,4,5-trisphosphate + H+ + diglyceride (1-16:1, 2-18:1) | nucleus | 3.1.4.11 | PLC1 [YPL268W] | -
PI 4,5-P2 phospholipase C (1-18:0, 2-18:1), nucleus | H2O + 1-phosphatidyl-1D-myo-inositol 4,5-bisphosphate (1-18:0, 2-18:1) => 1D-myo-inositol 1,4,5-trisphosphate + H+ + diglyceride (1-18:0, 2-18:1) | nucleus | 3.1.4.11 | PLC1 [YPL268W] | -
PI 4,5-P2 phospholipase C (1-18:1, 2-18:1), nucleus | H2O + 1-phosphatidyl-1D-myo-inositol 4,5-bisphosphate (1-18:1, 2-18:1) => 1D-myo-inositol 1,4,5-trisphosphate + H+ + diglyceride (1-18:1, 2-18:1) | nucleus | 3.1.4.11 | PLC1 [YPL268W] | -